Arginine and proline metabolism in an organism or community that the file does not name
Subsystem of AAA028I14 (celawson87/reverseEcology), a genome-scale metabolic model of an organism or community that the file does not name. It holds 3 reactions and 3 genes.
The model file names no subsystems; reactions are grouped by the subsystem or pathway that their identifiers have in BiGG, VMH, KEGG or MetaCyc, so a group may be only a fragment of its pathway.

- N-Acetylornithine + 2-Oxoglutarate <=> 2-Acetamido-5-oxopentanoate + L-Glutamate in the cytosol. N2-Acetyl-L-ornithine:2-oxoglutarate aminotransferase (EC 2.6.1.11), encoded by AAA028I14_CDS_1160.
- N-Acetyl-L-glutamate + ATP + H+ <=> ADP + n-acetylglutamyl-phosphate in the cytosol. ATP:N-acetyl-L-glutamate 5-phosphotransferase (EC 2.7.2.8), encoded by AAA028I14_CDS_1159.
- n-acetylglutamyl-phosphate + NADPH => NADP + Phosphate + 2-Acetamido-5-oxopentanoate in the cytosol. N-Acetyl-L-glutamate-5-semialdehyde:NADP+ 5-oxidoreductase (EC 1.2.1.38), encoded by AAA028I14_CDS_1158.

Genes: AAA028I14_CDS_1160, AAA028I14_CDS_1158, AAA028I14_CDS_1159